One subsystem of KBase model GCF_000210915.2, a genome-scale metabolic model of Halobacteriovorax marinus SJ: 12 reactions and 13 genes.
The model file names no subsystems; reactions are grouped by the subsystem or pathway that their identifiers have in BiGG, VMH, KEGG or MetaCyc, so a group may be only a fragment of its pathway.

- Acetyl-CoA + L-Serine → CoA + O-Acetyl-L-serine in the cytosol. acetyl-CoA:L-serine O-acetyltransferase (EC 2.3.1.30), encoded by BMS_RS10920.
- H2O + L-Cysteine → NH3 + Pyruvate + H+ + H2S in the cytosol. L-Cysteine hydrogen-sulfide-lyase (deaminating; pyruvate-forming) (EC 4.1.99.1, 4.4.1.1, 4.4.1.28), encoded by BMS_RS14355.
- L-Glutamate + 4-methylthio 2-oxobutyrate ⇌ 2-Oxoglutarate + L-Methionine in the cytosol. 2-keto-4-methylthiobutyrate transamination (EC 2.6.1.5, 2.6.1.57), encoded by BMS_RS07965.
- H2O + ATP + L-Methionine → Phosphate + PPi + S-Adenosyl-L-methionine + H+ in the cytosol. ATP:L-methionine S-adenosyltransferase (EC 2.5.1.6), encoded by BMS_RS14010.
- S-Adenosyl-L-methionine + H+ → CO2 + S-Adenosylmethioninamine in the cytosol. S-adenosyl-L-methionine carboxy-lyase [(5-deoxy-5-adenosyl)(3-aminopropyl)methylsulfonium-forming] (EC 4.1.1.50), encoded by BMS_RS10095.
- Putrescine + S-Adenosylmethioninamine → H+ + 5-Methylthioadenosine + Spermidine in the cytosol. S-Adenosylmethioninamine:putrescine 3-aminopropyltransferase (EC 2.5.1.16), encoded by BMS_RS04140 and BMS_RS10100.
- Phosphate + 5-Methylthioadenosine ⇌ Adenine + methylthioribose-1-phosphate in the cytosol. S-methyl-5'-thioadenosine:phosphate S-methyl-5-thio-alpha-D-ribosyl-transferase (EC 2.4.2.28), encoded by BMS_RS00300.
- methylthioribose-1-phosphate ⇌ methylthioribulose-1-phosphate in the cytosol. 5-Methylthio-5-deoxy-D-ribose-1-phosphate ketol-isomerase (EC 5.3.1.23), encoded by BMS_RS00960.
- methylthioribulose-1-phosphate → H2O + 2,3-diketo5-methylthio-1-phosphopentane in the cytosol. S-Methyl-5-thio-D-ribulose-1-phosphate hydro-lyase (EC 4.2.1.109), no gene assigned.
- H2O + L-Methionine + trdox ⇌ L-Methionine S-oxide + trdrd in the cytosol. L-methionine:oxidized-thioredoxin S-oxidoreductase (EC 1.8.4.13, 1.8.4.14), encoded by BMS_RS11090 and BMS_RS02190.
- Homocysteine + 5-Methyltetrahydrofolate ⇌ L-Methionine + Tetrahydrofolate in the cytosol. 5-Methyltetrahydrofolate:L-homocysteine S-methyltransferase (EC 2.1.1.13), encoded by BMS_RS01535.
- H2O + S-Adenosyl-homocysteine ⇌ Homocysteine + Adenosine in the cytosol. S-Adenosyl-L-homocysteine hydrolase (EC 3.3.1.1), encoded by BMS_RS14470.

Genes: BMS_RS10920, BMS_RS00960, BMS_RS00300, BMS_RS14355, BMS_RS14010, BMS_RS11090, BMS_RS02190, BMS_RS07965, BMS_RS01535, BMS_RS04140, BMS_RS10100, BMS_RS14470, BMS_RS10095

Subsystem: Cysteine and methionine metabolism